Pentose phosphate pathway in Kangiella koreensis DSM 16069
Subsystem of KBase model GCF_000024085.1, a genome-scale metabolic model of Kangiella koreensis DSM 16069. It holds 6 reactions and 7 genes.
The model file names no subsystems; reactions are grouped by the subsystem or pathway that their identifiers have in BiGG, VMH, KEGG or MetaCyc, so a group may be only a fragment of its pathway.

- D-fructose-6-phosphate + D-Erythrose4-phosphate -> Glyceraldehyde3-phosphate + Sedoheptulose7-phosphate in the cytosol. sedoheptulose-7-phosphate:D-glyceraldehyde-3-phosphate glyceronetransferase (EC 2.2.1.2), no gene assigned.
- Glyceraldehyde3-phosphate + Sedoheptulose7-phosphate <-> ribose-5-phosphate + D-Xylulose5-phosphate in the cytosol. Sedoheptulose-7-phosphate:D-glyceraldehyde-3-phosphate glycolaldehyde transferase (EC 2.2.1.1), encoded by KKOR_RS12465.
- ribose-5-phosphate <-> D-Ribulose5-phosphate in the cytosol. D-ribose-5-phosphate aldose-ketose-isomerase (EC 5.3.1.6), encoded by KKOR_RS12415.
- D-Ribulose5-phosphate <-> D-Xylulose5-phosphate in the cytosol. D-Ribulose-5-phosphate 3-epimerase (EC 5.1.3.1), encoded by KKOR_RS00735.
- Phosphate + D-Xylulose5-phosphate -> H2O + Glyceraldehyde3-phosphate + Acetylphosphate in the cytosol. D-Xylulose 5-phosphate D-glyceraldehyde-3-phosphate-lyase (adding phosphate; acetyl-phosphate-forming) (EC 4.1.2.22, 4.1.2.9), encoded by KKOR_RS06585.
- ATP + ribose-5-phosphate <-> AMP + H+ + PRPP in the cytosol. ATP:D-ribose-5-phosphate diphosphotransferase (EC 2.7.6.1), encoded by KKOR_RS03145 and KKOR_RS06560 and KKOR_RS06810.

Genes: KKOR_RS12415, KKOR_RS00735, KKOR_RS03145, KKOR_RS06560, KKOR_RS06810, KKOR_RS06585, KKOR_RS12465